Starch and sucrose metabolism in Klebsiella pneumoniae subsp pneumoniae Ecl8
Subsystem of AGORA2 Klebsiella pneumoniae subsp pneumoniae Ecl8, a genome-scale metabolic model of Klebsiella pneumoniae subsp pneumoniae Ecl8, version 2.01. It holds 26 reactions and 35 genes.
Reactions are grouped by the subsystem they have in other AGORA2 strains.

1. 1,4-beta-D-Glucan glucohydrolase (BGLA), EC 3.2.1.21
   cellobiose + Water → 2 D-glucose  (cytoplasm)
   Genes: BN373_RS05580 or WP_004174521.1 or BN373_RS12105 or BN373_RS06460 or WP_004899493.1
   MetaNetX MNXR6106

2. beta-glucosidase (methyl-alpha-D-glucoside) (MADGBG), EC 3.2.1.21
   Water + alpha-Methyl-D-glucoside ⇌ D-glucose + methanol  (cytoplasm)
   Genes: BN373_RS05580 or WP_004174521.1 or BN373_RS12105 or BN373_RS06460 or WP_004899493.1
   MetaNetX MNXR94312

3. beta-glucosidase (MBDGBG), EC 3.2.1.21
   Water + beta-Methylglucoside ⇌ D-glucose + methanol  (cytoplasm)
   Genes: BN373_RS12105 or WP_004174521.1 or WP_004899493.1 or BN373_RS06460 or BN373_RS05580
   MetaNetX MNXR94313

4. Sucrose:sucrose 1F-beta-D-fructosyltransferase (S1FBFRCTSLT)
   2 Sucrose ⇌ 1F-beta-D-Fructosylsucrose + D-glucose  (cytoplasm)
   Genes: WP_014599117.1 or BN373_RS16715

5. beta-glucoside kinase, cellobiose kinase (CELLBK)
   ATP + cellobiose → 6-Phospho-beta-D-glucosyl-(1,4)-D-glucose + ADP + proton  (cytoplasm)
   Genes: BN373_RS16055 or WP_004224096.1
   MetaNetX MNXR26477

6. beta-fructofuranosidase (FFSD), EC 3.2.1.26
   Water + Sucrose 6-phosphate → D-Fructose + D-Glucose 6-phosphate  (cytoplasm)
   MetaNetX MNXR82862

7. alpha,alpha-trehalose-phosphate synthase (UDP-forming) (TRE6PS), EC 2.4.1.15
   D-Glucose 6-phosphate + UDPglucose → proton + alpha,alpha-Trehalose 6-phosphate + UDP  (cytoplasm)
   Genes: BN373_RS09980
   MetaNetX MNXR69996

8. trehalose-6-phosphate hydrolase (TRE6PH), EC 3.2.1.93
   Water + alpha,alpha-Trehalose 6-phosphate → D-Glucose 6-phosphate + D-glucose  (cytoplasm)
   Genes: BN373_RS23155
   MetaNetX MNXR93690

9. trehalose-phosphatase (TRE6PP), EC 3.1.3.12
   Water + alpha,alpha-Trehalose 6-phosphate → hydrogenphosphate + Trehalose  (cytoplasm)
   Genes: BN373_RS09975
   MetaNetX MNXR5121

10. maltose trehalose isomerase (MTI), EC 5.4.99.16
   Trehalose ⇌ Maltose  (cytoplasm)
   Genes: BN373_RS12690
   MetaNetX MNXR3648

11. Amylomaltase (maltotriose) (AMALT1), EC 2.4.1.25
   Maltose + maltotriose → D-glucose + Maltotetraose  (cytoplasm)
   Genes: BN373_RS02910
   MetaNetX MNXR94163

12. Amylomaltase (maltotetraose) (AMALT2), EC 2.4.1.25
   Maltose + Maltotetraose → D-glucose + maltopentaose  (cytoplasm)
   Genes: BN373_RS02910
   MetaNetX MNXR94164

13. Amylomaltase (maltopentaose) (AMALT3), EC 2.4.1.25
   Maltose + maltopentaose → D-glucose + Maltohexaose  (cytoplasm)
   Genes: BN373_RS02910
   MetaNetX MNXR94165

14. Amylomaltase (maltohexaose) (AMALT4), EC 2.4.1.25
   Maltose + Maltohexaose → D-glucose + maltoheptaose  (cytoplasm)
   Genes: BN373_RS02910
   MetaNetX MNXR94166

15. Maltodextrin phosphorylase (maltoheptaose) (MLTP3), EC 2.4.1.1
   maltoheptaose + hydrogenphosphate ⇌ D-Glucose 1-phosphate + Maltohexaose  (cytoplasm)
   Genes: BN373_RS02905 or WP_004151407.1
   MetaNetX MNXR39736

16. 3 phospho D glyceroyl phosphate alpha D glucose 1 phosphate 6 phosphotransferase (G16BPSi)
   3-Phospho-D-glyceroyl phosphate + D-Glucose 1-phosphate → 3-Phospho-D-glycerate + Alpha-D-Glucose 1,6-bisphosphate  (cytoplasm)
   Genes: BN373_RS00970 or BN373_RS00815

17. D Glucose 1 phosphate D glucose 1 phosphate 6 phosphotransferase irreversible (G1PPTi)
   2 D-Glucose 1-phosphate + proton → Alpha-D-Glucose 1,6-bisphosphate + D-glucose  (cytoplasm)
   Genes: WP_002921921.1

18. Maltodextrin phosphorylase (maltopentaose) (MLTP1), EC 2.4.1.1
   maltopentaose + hydrogenphosphate ⇌ D-Glucose 1-phosphate + Maltotetraose  (cytoplasm)
   Genes: WP_004151407.1 or BN373_RS02905
   MetaNetX MNXR83380

19. Maltodextrin phosphorylase (maltohexaose) (MLTP2), EC 2.4.1.1
   Maltohexaose + hydrogenphosphate ⇌ D-Glucose 1-phosphate + maltopentaose  (cytoplasm)
   Genes: BN373_RS02905 or WP_004151407.1
   MetaNetX MNXR39735

20. Alpha-Glucosidase (MALT), EC 3.2.1.20
   Water + Maltose → 2 D-glucose  (cytoplasm)
   Genes: WP_004223816.1 or WP_004900790.1 or BN373_RS17495 or WP_004147293.1 or BN373_RS20415
   KEGG R00028; MetaNetX MNXR101350

21. maltose O-acetyltransferase (MALTATr), EC 2.3.1.79
   Acetyl-CoA + Maltose ⇌ Acetyl-maltose + Coenzyme A  (cytoplasm)
   Genes: BN373_RS19940 or WP_002892030.1
   MetaNetX MNXR3392

22. Alpha, Alpha-Trehalase (TREH), EC 3.2.1.28
   Water + Trehalose → 2 D-glucose  (cytoplasm)
   Genes: BN373_RS10430 or BN373_RS02515
   KEGG R06103; MetaNetX MNXR95163

23. glycogen synthase (ADPGlc) (GLCS1), EC 2.4.1.21
   ADP alpha-D-glucoside(2-) → ADP + Glycogen + proton  (cytoplasm)
   Genes: BN373_RS02870
   MetaNetX MNXR80378

24. glycogen phosphorylase (GLCP)
   Glycogen + hydrogenphosphate → D-Glucose 1-phosphate  (cytoplasm)
   Genes: WP_004151407.1 or BN373_RS02905 or WP_002920561.1 or BN373_RS02875
   MetaNetX MNXR93939

25. maltose-6-phosphate hydrolase (MALT6PH), EC 3.2.1.122
   Water + Maltose 6-phosphate → D-Glucose 6-phosphate + D-glucose  (cytoplasm)
   Genes: BN373_RS01770 or BN373_RS01440 or BN373_RS13430
   MetaNetX MNXR93691

26. UDPglucose Pyrophosphohydrolase (UDPGP), EC 3.6.1.45, 3.6.1.8, 3.6.1.9
   Water + UDPglucose → D-Glucose 1-phosphate + 2 proton + UMP  (cytoplasm)
   Genes: BN373_RS19830
   KEGG R00287; MetaNetX MNXR105070

Genes: BN373_RS02910, BN373_RS05580, WP_004174521.1, BN373_RS12105, BN373_RS06460, WP_004899493.1, BN373_RS16055, WP_004224096.1, BN373_RS00970, BN373_RS00815, WP_002921921.1, WP_004151407.1, BN373_RS02905, WP_002920561.1, BN373_RS02875, BN373_RS02870, WP_004223816.1, WP_004900790.1, BN373_RS17495, WP_004147293.1, BN373_RS20415, BN373_RS01770, BN373_RS01440, BN373_RS13430, BN373_RS19940, WP_002892030.1, BN373_RS12690, WP_014599117.1, BN373_RS16715, BN373_RS23155, BN373_RS09975, BN373_RS09980, BN373_RS10430, BN373_RS02515, BN373_RS19830